AGORA2 Helicobacter pylori Hp A 4: Reactions with no subsystem
Organism: Helicobacter pylori Hp A 4
1 reaction.

1. bio1
   0.0030965 10-Formyltetrahydrofolate + 0.0030965 2-Demethylmenaquinone 8 + 0.0030965 5-Methyltetrahydrofolate + 0.0030965 acyl carrier protein + 0.025011 Peptidoglycan polymer (n subunits) + 0.0030965 Adenosylcobalamin + 0.42793 L-alanine + 0.0030965 S-Adenosyl-L-methionine + 0.2467 L-arginine + 0.20083 L-asparagine + 0.20083 L-aspartate + 40.1102 ATP + 0.0030965 calcium(2+) + 0.0030965 Chloride + 0.010648 cardiolipin (tetraoctadecanoyl, n-C18:0) + 0.010648 cardiolipin (14-methyl-hexadecanoyl, anteiso-C17) + 0.010648 cardiolipin (15-methyl-hexadecanoyl, iso-C17) + 0.0030965 CoA + 0.0030965 Co2+ + 0.025011 core oligosaccharide lipid A + 0.084104 CTP + 0.0030965 Cu2+ + 0.076147 L-cysteine + 0.019483 dATP + 0.012562 dCTP + 0.012562 dGTP + DNA replication + 0.02504 dTDP-L-rhamnose + 0.019483 dTTP + 0.0030965 FAD + 0.0030965 Fe2+ + 0.0030965 Fe3+ + 0.21909 L-glutamine + 0.21909 L-glutamate + 0.50987 Glycine + 0.0030965 Reduced glutathione + 0.13541 GTP + 35.5403 H2O + 0.079264 L-histidine + 0.2418 L-isoleucine + 0.0030965 potassium + 0.02504 KDO(2)-lipid IV(A) with laurate + 0.37539 L-leucine + 0.28544 L-lysine + 0.1278 L-methionine + 0.0030965 magnesium + 0.0030965 Mn2+ + 0.0030965 Menaquinone 8 + 0.0030965 NAD+ + 0.0030965 NADP+ + 0.010648 phosphatidylethanolamine (dioctadecanoyl, n-C18:0) + 0.010648 Phosphatidylethanolamine (14-methyl-hexadecanoyl, anteiso-C17) + 0.010648 Phosphatidylethanolamine (15-methyl-hexadecanoyl, iso-C17) + 0.010648 Phosphatidylglycerol (dioctadecanoyl, n-C18:0) + 0.010648 Phosphatidylglycerol (14-methyl-hexadecanoyl, anteiso-C17) + 0.010648 Phosphatidylglycerol (15-methyl-hexadecanoyl, iso-C17) + 0.15452 L-phenylalanine + 0.0030965 Protoheme + 0.18435 L-proline + Protein biosynthesis + 0.0030965 Putrescine + 0.0030965 Pyridoxal 5-phosphate + 0.0030965 Ubiquinone-8 + 0.0030965 Riboflavin + RNA transcription + 0.17946 L-serine + 0.0030965 Siroheme + 0.0030965 sulfate + 0.0030965 Spermidine + 0.0030965 5,6,7,8-Tetrahydrofolate + 0.0030965 Thiamine diphosphate + 0.21107 L-threonine + 0.047202 L-tryptophan + 0.12068 L-tyrosine + 0.025011 Undecaprenyl diphosphate + 0.090832 UTP + 0.35223 L-valine + 0.0030965 Zinc -> 0.025011 Peptidoglycan polymer (n-1 subunits) + 40 ADP + 0.0030965 apoprotein + Produced biomass + 0.0030965 Cobinamide + 0.0030965 5,6-Dimethylbenzimidazole + 40 H+ + 39.9969 phosphate + 0.48461 Diphosphate  (cytoplasm)